EMBL GEMs Dyadobacter fermentans DSM 18053: Other Amino Acid Metabolism
Organism: Dyadobacter fermentans DSM 18053
3 reactions and 2 genes.
The model file names no subsystems; reactions are grouped by the subsystem or pathway that their identifiers have in BiGG, VMH, KEGG or MetaCyc, so a group may be only a fragment of its pathway.

- Choline + NAD+ => Betaine aldehyde + H+ + NADH in the cytosol. Choline dehydrogenase (EC 1.1.1.1), no gene assigned.
- D-Alanine + H2O + O2 => Hydrogen peroxide + Ammonium + Pyruvate in the cytosol. D amino acid oxidase (EC 1.4.3.3), encoded by WP_015814185.1.
- L-Alanine + Reduced glutathione => Cys-Gly + 5 L Glutamyl L alanine in the cytosol. G glutamyltransferase (EC 2.3.2.2), encoded by WP_015813386.1.